AGORA2 Lactobacillus nov ERR2221384: Citric acid cycle
Organism: Lactobacillus nov ERR2221384
6 reactions and 6 genes.
Reactions are grouped by the subsystem they have in other AGORA2 strains.

1. Citrate Lyase, EC 4.1.3.6
   Citrate => Acetate + Oxaloacetate  (cytoplasm)
   Genes: ERR2221384.contigs.RAST.CDS.1574 or ERR2221384.contigs.RAST.CDS.1573 or ERR2221384.contigs.RAST.CDS.1575

2. phosphoenolpyruvate carboxykinase, EC 4.1.1.49
   ATP + Oxaloacetate <=> ADP + CO2 + Phosphoenolpyruvate  (cytoplasm)
   Genes: ERR2221384.contigs.RAST.CDS.2456

3. fumarate reductase, EC 1.3.99.1
   2-Demethylmenaquinol 8 + Fumarate => 2-Demethylmenaquinone 8 + Succinate  (cytoplasm)

4. fumarate reductase, EC 1.3.99.1
   Fumarate + Ubiquinol-8 => Ubiquinone-8 + Succinate  (cytoplasm)

5. Fumarase, EC 4.2.1.2
   Fumarate + H2O <=> L-malate  (cytoplasm)
   Genes: ERR2221384.contigs.RAST.CDS.2406

6. malic enzyme (NAD), EC 1.1.1.38
   L-malate + NAD+ => CO2 + NADH + Pyruvate  (cytoplasm)
   Genes: ERR2221384.contigs.RAST.CDS.531

Genes: ERR2221384.contigs.RAST.CDS.1574, ERR2221384.contigs.RAST.CDS.1573, ERR2221384.contigs.RAST.CDS.1575, ERR2221384.contigs.RAST.CDS.2406, ERR2221384.contigs.RAST.CDS.531, ERR2221384.contigs.RAST.CDS.2456